Pathway: Aminoacyl-tRNA biosynthesis - Burkholderia mallei FMH 23344
KEGG pathway bmaf00970
Organism: Burkholderia mallei FMH 23344 (Prokaryotes > Bacteria > Betaproteobacteria > Burkholderia)
Projected from a reference pathway through KEGG orthologs, so not all of it need apply to this organism.
Class: Genetic Information Processing > Translation

Reactions
- L-Tyrosine => L-Tyrosyl-tRNA(Tyr). ATP + L-Tyrosine + tRNA(Tyr) <=> AMP + Diphosphate + L-Tyrosyl-tRNA(Tyr) (R02918, EC 6.1.1.1). Catalysed by tyrosyl-tRNA synthetase: tyrS (DM51_1989).
- L-Alanine => L-Alanyl-tRNA. ATP + L-Alanine + tRNA(Ala) <=> AMP + Diphosphate + L-Alanyl-tRNA (R03038, EC 6.1.1.7). Catalysed by alanyl-tRNA synthetase: alaS (DM51_649).
- L-Arginine => L-Arginyl-tRNA(Arg). ATP + L-Arginine + tRNA(Arg) <=> AMP + Diphosphate + L-Arginyl-tRNA(Arg) (R03646, EC 6.1.1.19). Catalysed by arginyl-tRNA synthetase: argS (DM51_3065).
- L-Asparaginyl-tRNA(Asn) => L-Aspartyl-tRNA(Asn). L-Asparaginyl-tRNA(Asn) + L-Glutamate + Orthophosphate + ADP <=> L-Aspartyl-tRNA(Asn) + L-Glutamine + ATP + H2O (R04212, EC 6.3.5.6). Catalysed by aspartyl-tRNA(Asn)/glutamyl-tRNA(Gln) amidotransferase subunit A: DM51_248, gatA (DM51_3140); aspartyl-tRNA(Asn)/glutamyl-tRNA(Gln) amidotransferase subunit B: gatB (DM51_3141); aspartyl-tRNA(Asn)/glutamyl-tRNA(Gln) amidotransferase subunit C: gatC (DM51_3139).
- L-Cysteine => L-Cysteinyl-tRNA(Cys). ATP + L-Cysteine + tRNA(Cys) <=> AMP + Diphosphate + L-Cysteinyl-tRNA(Cys) (R03650, EC 6.1.1.16). Catalysed by cysteinyl-tRNA synthetase: cysS (DM51_1348).
- L-Glutamine => Glutaminyl-tRNA. ATP + L-Glutamine + tRNA(Gln) <=> AMP + Diphosphate + Glutaminyl-tRNA (R03652, EC 6.1.1.18). Catalysed by glutaminyl-tRNA synthetase: glnS (DM51_646).
- Glutaminyl-tRNA => L-Glutamyl-tRNA(Gln). Glutaminyl-tRNA + L-Glutamate + Orthophosphate + ADP <=> L-Glutamyl-tRNA(Gln) + L-Glutamine + ATP + H2O (R03905, EC 6.3.5.7). Catalysed by aspartyl-tRNA(Asn)/glutamyl-tRNA(Gln) amidotransferase subunit A: DM51_248, gatA; aspartyl-tRNA(Asn)/glutamyl-tRNA(Gln) amidotransferase subunit B: gatB; aspartyl-tRNA(Asn)/glutamyl-tRNA(Gln) amidotransferase subunit C: gatC.
- Glycine => Glycyl-tRNA(Gly). ATP + Glycine + tRNA(Gly) <=> AMP + Diphosphate + Glycyl-tRNA(Gly) (R03654, EC 6.1.1.14). Catalysed by glycyl-tRNA synthetase alpha chain: glyQ (DM51_23); glycyl-tRNA synthetase beta chain: glyS (DM51_22).
- L-Histidine => L-Histidyl-tRNA(His). ATP + L-Histidine + tRNA(His) <=> AMP + Diphosphate + L-Histidyl-tRNA(His) (R03655, EC 6.1.1.21). Catalysed by histidyl-tRNA synthetase: hisS (DM51_1062).
- L-Isoleucine => L-Isoleucyl-tRNA(Ile). ATP + L-Isoleucine + tRNA(Ile) <=> AMP + Diphosphate + L-Isoleucyl-tRNA(Ile) (R03656, EC 6.1.1.5). Catalysed by isoleucyl-tRNA synthetase: ileS (DM51_1887), ileS (DM51_4646).
- L-Leucine => L-Leucyl-tRNA. ATP + L-Leucine + tRNA(Leu) <=> AMP + Diphosphate + L-Leucyl-tRNA (R03657, EC 6.1.1.4). Catalysed by leucyl-tRNA synthetase: leuS (DM51_2089).
- L-Lysine => L-Lysyl-tRNA. ATP + L-Lysine + tRNA(Lys) <=> AMP + Diphosphate + L-Lysyl-tRNA (R03658, EC 6.1.1.6). Catalysed by lysyl-tRNA synthetase, class II: lysS (DM51_1387).
- L-Methionine => L-Methionyl-tRNA. ATP + L-Methionine + tRNA(Met) <=> AMP + Diphosphate + L-Methionyl-tRNA (R03659, EC 6.1.1.10). Catalysed by methionyl-tRNA synthetase: metG (DM51_480).
- L-Methionyl-tRNA + 10-Formyltetrahydrofolate <=> Tetrahydrofolate + N-Formylmethionyl-tRNA (R03940, EC 2.1.2.9). Catalysed by methionyl-tRNA formyltransferase: DM51_1105, fmt (DM51_3121).
- L-Phenylalanine => L-Phenylalanyl-tRNA(Phe). ATP + L-Phenylalanine + tRNA(Phe) <=> AMP + Diphosphate + L-Phenylalanyl-tRNA(Phe) (R03660, EC 6.1.1.20). Catalysed by phenylalanyl-tRNA synthetase alpha chain: pheS (DM51_828); phenylalanyl-tRNA synthetase beta chain: pheT (DM51_827).
- L-Proline => L-Prolyl-tRNA(Pro). ATP + L-Proline + tRNA(Pro) <=> AMP + Diphosphate + L-Prolyl-tRNA(Pro) (R03661, EC 6.1.1.15). Catalysed by prolyl-tRNA synthetase: proS (DM51_2152).
- L-Serine => L-Seryl-tRNA(Ser). ATP + L-Serine + tRNA(Ser) <=> AMP + Diphosphate + L-Seryl-tRNA(Ser) (R03662, EC 6.1.1.11). Catalysed by seryl-tRNA synthetase: serS (DM51_1774).
- L-Threonine => L-Threonyl-tRNA(Thr). ATP + L-Threonine + tRNA(Thr) <=> AMP + Diphosphate + L-Threonyl-tRNA(Thr) (R03663, EC 6.1.1.3). Catalysed by threonyl-tRNA synthetase: thrS (DM51_832).
- L-Tryptophan => L-Tryptophanyl-tRNA(Trp). ATP + L-Tryptophan + tRNA(Trp) <=> AMP + Diphosphate + L-Tryptophanyl-tRNA(Trp) (R03664, EC 6.1.1.2). Catalysed by tryptophanyl-tRNA synthetase: trpS (DM51_3980), trpS (DM51_1366).
- L-Valine => L-Valyl-tRNA(Val). ATP + L-Valine + tRNA(Val) <=> AMP + Diphosphate + L-Valyl-tRNA(Val) (R03665, EC 6.1.1.9). Catalysed by valyl-tRNA synthetase: valS (DM51_682).
- L-Aspartate => L-Aspartyl-tRNA(Asp). tRNA(Asp) + L-Aspartate + ATP <=> L-Aspartyl-tRNA(Asp) + Diphosphate + AMP (R05577, EC 6.1.1.12). Catalysed by aspartyl-tRNA synthetase: aspS (DM51_3167).
- L-Glutamate => L-Glutamyl-tRNA(Glu). tRNA(Glu) + L-Glutamate + ATP <=> L-Glutamyl-tRNA(Glu) + Diphosphate + AMP (R05578, EC 6.1.1.17). Catalysed by glutamyl-tRNA synthetase: gltX (DM51_1300).
- L-Serine => L-Seryl-tRNA(Sec). ATP + L-Serine + tRNA(Sec) <=> AMP + Diphosphate + L-Seryl-tRNA(Sec) (R08218, EC 6.1.1.11). Catalysed by seryl-tRNA synthetase: serS.
- L-Seryl-tRNA(Sec) => L-Selenocysteinyl-tRNA(Sec). L-Seryl-tRNA(Sec) + Selenophosphoric acid <=> L-Selenocysteinyl-tRNA(Sec) + Orthophosphate (R08219, EC 2.9.1.1). Catalysed by L-seryl-tRNA(Ser) seleniumtransferase: selA (DM51_3374).

Other genes on the map
- DM51_1299: tRNA-Ala [K14218]
- DM51_2420: tRNA-Ala [K14218]
- DM51_1469: tRNA-Ala [K14218]
- DM51_4269: tRNA-Ala [K14218]
- DM51_2204: tRNA-Ala [K14218]
- DM51_4558: tRNA-Ala [K14218]
- DM51_1750: tRNA-Arg [K14219]
- DM51_1751: tRNA-Arg [K14219]
- DM51_288: tRNA-Arg [K14219]
- DM51_2613: tRNA-Arg [K14219]
- DM51_4580: tRNA-Arg [K14219]
- DM51_296: tRNA-Asn [K14220]
- DM51_297: tRNA-Asn [K14220]
- DM51_1164: tRNA-Asp [K14221]
- DM51_1297: tRNA-Asp [K14221]
- DM51_345: tRNA-Cys [K14222]
- DM51_4873: tRNA-Cys [K14222]
- DM51_2716: tRNA-Gln [K14223]
- DM51_1298: tRNA-Glu [K14224]
- DM51_343: tRNA-Gly [K14225]
- DM51_344: tRNA-Gly [K14225]
- DM51_1816: tRNA-Gly [K14225]
- DM51_2285: tRNA-Gly [K14225]
- DM51_953: tRNA-His [K14226]
- DM51_1470: tRNA-Ile [K14227]
- DM51_4268: tRNA-Ile [K14227]
- DM51_4557: tRNA-Ile [K14227]
- DM51_2205: tRNA-Ile [K14227]
- DM51_435: tRNA-Leu [K14228]
- DM51_1508: tRNA-Leu [K14228]
- DM51_4341: tRNA-Leu [K14228]
- DM51_985: tRNA-Leu [K14228]
- DM51_987: tRNA-Leu [K14228]
- DM51_1185: tRNA-Leu [K14228]
- DM51_1742: tRNA-Lys [K14229]
- DM51_3112: tRNA-Lys [K14229]
- DM51_65: tRNA-Met [K14230]
- DM51_1416: tRNA-Met [K14230]
- DM51_969: tRNA-Met [K14230]
- DM51_4071: tRNA-Met [K14230]
- DM51_3128: tRNA-Phe [K14231]
- DM51_564: tRNA-Pro [K14232]
- DM51_2160: tRNA-Pro [K14232]
- DM51_823: tRNA-Pro [K14232]
- DM51_1343: tRNA-Ser [K14233]
- DM51_1759: tRNA-Ser [K14233]
- DM51_1773: tRNA-Ser [K14233]
- DM51_3483: tRNA-Ser [K14233]
- DM51_2284: tRNA-Thr [K14234]
- DM51_2324: tRNA-Thr [K14234]
- DM51_262: tRNA-Thr [K14234]
- DM51_2282: tRNA-Trp [K14235]
- DM51_2287: tRNA-Tyr [K14236]
- DM51_833: tRNA-Val [K14237]
- DM51_1169: tRNA-Val [K14237]
- DM51_1443: tRNA-Val [K14237]
